# Carbon metabolism - Acetobacter pasteurianus IFO 3283-32
KEGG pathway apz01200
Organism: Acetobacter pasteurianus IFO 3283-32 (Prokaryotes > Bacteria > Alphaproteobacteria > Acetobacter)
Projected from a reference pathway through KEGG orthologs, so not all of it need apply to this organism.
Class: Pathway map

[Pentose phosphate pathway (Pentose phosphate cycle) (module M00004, complete in this genome)]
Step 1: beta-D-Glucose 6-phosphate => D-Glucono-1,5-lactone 6-phosphate. beta-D-Glucose 6-phosphate + NADP+ <=> D-Glucono-1,5-lactone 6-phosphate + NADPH + H+ (R02736, EC 1.1.1.363, 1.1.1.49). Catalysed by glucose-6-phosphate 1-dehydrogenase: APA32_18870. Alternatively: beta-D-Glucose 6-phosphate + NAD+ <=> D-Glucono-1,5-lactone 6-phosphate + NADH + H+ (R10907, EC 1.1.1.363). Catalysed by glucose-6-phosphate 1-dehydrogenase: APA32_18870.
Step 2: D-Glucono-1,5-lactone 6-phosphate => 6-Phospho-D-gluconate. D-Glucono-1,5-lactone 6-phosphate + H2O <=> 6-Phospho-D-gluconate (R02035, EC 3.1.1.31). Catalysed by 6-phosphogluconolactonase: APA32_23150; 6-phosphogluconolactonase: APA32_11250.
Step 3: 6-Phospho-D-gluconate => D-Ribulose 5-phosphate. 6-Phospho-D-gluconate + NADP+ <=> D-Ribulose 5-phosphate + CO2 + NADPH + H+ (R01528, EC 1.1.1.44). Catalysed by 6-phosphogluconate dehydrogenase: APA32_23130. Alternatively: 6-Phospho-D-gluconate + NAD+ <=> D-Ribulose 5-phosphate + CO2 + NADH + H+ (R10221, EC 1.1.1.343). Catalysed by 6-phosphogluconate dehydrogenase: APA32_23130.
Step 4: D-Ribulose 5-phosphate <=> D-Xylulose 5-phosphate (R01529, EC 5.1.3.1). Catalysed by ribulose-phosphate 3-epimerase: APA32_08750.
Step 5: From the product of step 3: D-Ribulose 5-phosphate <=> D-Ribose 5-phosphate. D-Ribose 5-phosphate <=> D-Ribulose 5-phosphate (R01056, EC 5.3.1.6). Catalysed by ribose 5-phosphate isomerase A: APA32_23160.
Step 6: D-Ribose 5-phosphate + D-Xylulose 5-phosphate <=> Sedoheptulose 7-phosphate + D-Glyceraldehyde 3-phosphate. Sedoheptulose 7-phosphate + D-Glyceraldehyde 3-phosphate <=> D-Ribose 5-phosphate + D-Xylulose 5-phosphate (R01641, EC 2.2.1.1). Catalysed by transketolase: APA32_00390, APA32_23110.
Step 7: Sedoheptulose 7-phosphate + D-Glyceraldehyde 3-phosphate <=> D-Erythrose 4-phosphate + D-Fructose 6-phosphate (R08575, EC 2.2.1.2). Catalysed by transaldolase / glucose-6-phosphate isomerase: APA32_23120.
Step 8: D-Erythrose 4-phosphate + D-Xylulose 5-phosphate <=> D-Fructose 6-phosphate + D-Glyceraldehyde 3-phosphate. D-Fructose 6-phosphate + D-Glyceraldehyde 3-phosphate <=> D-Erythrose 4-phosphate + D-Xylulose 5-phosphate (R01067, EC 2.2.1.1). Catalysed by transketolase: APA32_00390, APA32_23110.
Step 9: D-Fructose 6-phosphate <=> alpha-D-Glucose 6-phosphate. alpha-D-Glucose 6-phosphate <=> D-Fructose 6-phosphate (R13199, EC 5.3.1.9). Catalysed by transaldolase / glucose-6-phosphate isomerase: APA32_23120.
Step 10: alpha-D-Glucose 6-phosphate <=> beta-D-Glucose 6-phosphate (R02739, EC 5.3.1.9). Catalysed by transaldolase / glucose-6-phosphate isomerase: APA32_23120.

[Citrate cycle (TCA cycle, Krebs cycle) (module M00009, complete in this genome)]
Step 1: Acetyl-CoA + Oxaloacetate <=> Citrate. Citrate + CoA <=> Acetyl-CoA + H2O + Oxaloacetate (R00351, EC 2.3.3.1, 2.3.3.5). Catalysed by citrate synthase: APA32_10670; 2-methylcitrate synthase: APA32_03600.
Step 2: Citrate => Isocitrate. Citrate <=> cis-Aconitate + H2O (R01325, EC 4.2.1.3). Catalysed by aconitate hydratase: APA32_25120. Then: Isocitrate <=> cis-Aconitate + H2O (R01900, EC 4.2.1.3). Catalysed by aconitate hydratase: APA32_25120. Alternatively: Citrate <=> Isocitrate (R01324, EC 4.2.1.3). Catalysed by aconitate hydratase: APA32_25120.
Step 3: Isocitrate => 2-Oxoglutarate. Isocitrate + NADP+ <=> Oxalosuccinate + NADPH + H+ (R01899, EC 1.1.1.42). Catalysed by isocitrate dehydrogenase: APA32_06250. Then: Oxalosuccinate <=> 2-Oxoglutarate + CO2 (R00268, EC 1.1.1.42). Catalysed by isocitrate dehydrogenase: APA32_06250. Alternatively: Isocitrate + NADP+ <=> 2-Oxoglutarate + CO2 + NADPH + H+ (R00267, EC 1.1.1.42). Catalysed by isocitrate dehydrogenase: APA32_06250. Alternatively: Isocitrate + NAD+ <=> 2-Oxoglutarate + CO2 + NADH + H+ (R00709, EC 1.1.1.41). Catalysed by isocitrate dehydrogenase (NAD+): APA32_10420.
Step 4: 2-Oxoglutarate + Enzyme N6-(lipoyl)lysine => [Dihydrolipoyllysine-residue succinyltransferase] S-succinyldihydrolipoyllysine. 2-Oxoglutarate + Thiamin diphosphate <=> 3-Carboxy-1-hydroxypropyl-ThPP + CO2 (R00621, EC 1.2.4.2). Catalysed by 2-oxoglutarate dehydrogenase E1 component: APA32_07660. Then: 3-Carboxy-1-hydroxypropyl-ThPP + Enzyme N6-(lipoyl)lysine <=> [Dihydrolipoyllysine-residue succinyltransferase] S-succinyldihydrolipoyllysine + Thiamin diphosphate (R03316, EC 1.2.4.2). Catalysed by 2-oxoglutarate dehydrogenase E1 component: APA32_07660. Alternatively: 2-Oxoglutarate + Enzyme N6-(lipoyl)lysine <=> [Dihydrolipoyllysine-residue succinyltransferase] S-succinyldihydrolipoyllysine + CO2 (R01700, EC 1.2.4.2). Catalysed by 2-oxoglutarate dehydrogenase E1 component: APA32_07660.
Step 5: [Dihydrolipoyllysine-residue succinyltransferase] S-succinyldihydrolipoyllysine => Succinyl-CoA + Enzyme N6-(dihydrolipoyl)lysine. Succinyl-CoA + Enzyme N6-(dihydrolipoyl)lysine <=> CoA + [Dihydrolipoyllysine-residue succinyltransferase] S-succinyldihydrolipoyllysine (R02570, EC 2.3.1.61). Catalysed by 2-oxoglutarate dehydrogenase E2 component (dihydrolipoamide succinyltransferase): APA32_07670.
Step 6: Enzyme N6-(dihydrolipoyl)lysine => Enzyme N6-(lipoyl)lysine. Enzyme N6-(dihydrolipoyl)lysine + NAD+ <=> Enzyme N6-(lipoyl)lysine + NADH + H+ (R07618, EC 1.8.1.4). Catalysed by dihydrolipoyl dehydrogenase: APA32_07680, APA32_12150.
Step 7: Succinyl-CoA <=> Succinate. Succinyl-CoA + Acetate <=> Acetyl-CoA + Succinate (R10343, EC 2.8.3.18). Catalysed by succinyl-CoA:acetate CoA-transferase: APA32_10710.
Step 8: Succinate <=> Fumarate. Quinone + Succinate <=> Hydroquinone + Fumarate (R02164, EC 1.3.5.1). Catalysed by succinate dehydrogenase flavoprotein subunit: APA32_00330; succinate dehydrogenase iron-sulfur subunit: APA32_00340; succinate dehydrogenase cytochrome b subunit: APA32_00310; succinate dehydrogenase membrane anchor subunit: APA32_00320.
Step 9: Fumarate <=> (S)-Malate. (S)-Malate <=> Fumarate + H2O (R01082, EC 4.2.1.2). Catalysed by fumarate hydratase, class I: APA32_24940; fumarate hydratase, class II: APA32_14580.
Step 10: (S)-Malate => Oxaloacetate. (S)-Malate + Quinone <=> Oxaloacetate + Hydroquinone (R00361, EC 1.1.5.4). Catalysed by malate dehydrogenase (quinone): APA32_11550.

[Glycolysis, core module involving three-carbon compounds (module M00002, complete in this genome)]
Step 1: Glycerone phosphate <=> D-Glyceraldehyde 3-phosphate. D-Glyceraldehyde 3-phosphate <=> Glycerone phosphate (R01015, EC 5.3.1.1). Catalysed by triosephosphate isomerase (TIM): APA32_12250.
Step 2: D-Glyceraldehyde 3-phosphate <=> 3-Phospho-D-glyceroyl phosphate. D-Glyceraldehyde 3-phosphate + Orthophosphate + NAD+ <=> 3-Phospho-D-glyceroyl phosphate + NADH + H+ (R01061, EC 1.2.1.12). Catalysed by glyceraldehyde 3-phosphate dehydrogenase (phosphorylating): APA32_00380.
Step 3: 3-Phospho-D-glyceroyl phosphate <=> 3-Phospho-D-glycerate. ATP + 3-Phospho-D-glycerate <=> ADP + 3-Phospho-D-glyceroyl phosphate (R01512, EC 2.7.2.3). Catalysed by phosphoglycerate kinase: APA32_00370.
Step 4: 3-Phospho-D-glycerate <=> 2-Phospho-D-glycerate. 2-Phospho-D-glycerate <=> 3-Phospho-D-glycerate (R01518, EC 5.4.2.12). Catalysed by 2,3-bisphosphoglycerate-independent phosphoglycerate mutase: APA32_09840.
Step 5: 2-Phospho-D-glycerate <=> Phosphoenolpyruvate. 2-Phospho-D-glycerate <=> Phosphoenolpyruvate + H2O (R00658, EC 4.2.1.11). Catalysed by enolase 1/2/3: APA32_10980.
Step 6: Phosphoenolpyruvate => Pyruvate. ATP + Pyruvate <=> ADP + Phosphoenolpyruvate (R00200, EC 2.7.1.40). Catalysed by pyruvate kinase: APA32_06160.

[Methylcitrate cycle (module M00982, complete in this genome)]
Step 1: Oxaloacetate + Propanoyl-CoA <=> 2-Methylcitrate. 2-Methylcitrate + CoA <=> Propanoyl-CoA + Oxaloacetate + H2O (R00931, EC 2.3.3.5). Catalysed by 2-methylcitrate synthase: APA32_03600.
Step 2: 2-Methylcitrate => 2-Methyl-trans-aconitate. Reaction R11263. No gene is listed for this step.
Step 3: 2-Methyl-trans-aconitate => (Z)-But-2-ene-1,2,3-tricarboxylate. Reaction R11264. No gene is listed for this step.
* Alternative to steps 2-3: 2-Methylcitrate => (Z)-But-2-ene-1,2,3-tricarboxylate. 2-Methylcitrate <=> (Z)-But-2-ene-1,2,3-tricarboxylate + H2O (R04424, EC 4.2.1.79). Catalysed by 2-methylcitrate dehydratase: APA32_03590.
Step 4: (Z)-But-2-ene-1,2,3-tricarboxylate <=> (2S,3R)-3-Hydroxybutane-1,2,3-tricarboxylate. (2S,3R)-3-Hydroxybutane-1,2,3-tricarboxylate <=> (Z)-But-2-ene-1,2,3-tricarboxylate + H2O (R04425, EC 4.2.1.99). Catalysed by aconitate hydratase A / 2-methylisocitrate dehydratase: APA32_25120.
Step 5: (2S,3R)-3-Hydroxybutane-1,2,3-tricarboxylate <=> Succinate. (2S,3R)-3-Hydroxybutane-1,2,3-tricarboxylate <=> Pyruvate + Succinate (R00409, EC 4.1.3.30). Catalysed by methylisocitrate lyase: APA32_03610.
Step 6: Succinate <=> Fumarate. Reaction R02164 (APA32_00330, APA32_00340, APA32_00310, APA32_00320), as in step 8 of module M00009.
Step 7: Fumarate <=> (S)-Malate. Reaction R01082 (APA32_24940, APA32_14580), as in step 9 of module M00009.
Step 8: (S)-Malate => Oxaloacetate. Reaction R00361 (APA32_11550), as in step 10 of module M00009.

[Glycine cleavage system (module M00621, complete in this genome)]
Step 1: Glycine + Lipoylprotein <=> [Protein]-S8-aminomethyldihydrolipoyllysine + CO2 (R03425, EC 1.4.4.2). Catalysed by glycine cleavage system P protein (glycine dehydrogenase): APA32_24220.
Step 2: [Protein]-S8-aminomethyldihydrolipoyllysine + Tetrahydrofolate <=> Dihydrolipoylprotein + 5,10-Methylenetetrahydrofolate + Ammonia (R04125, EC 2.1.2.10). Catalysed by glycine cleavage system T protein (aminomethyltransferase): APA32_24240.
Step 3: Dihydrolipoylprotein => Lipoylprotein. Dihydrolipoylprotein + NAD+ <=> Lipoylprotein + NADH + H+ (R03815, EC 1.8.1.4). Catalysed by dihydrolipoyl dehydrogenase: APA32_07680, APA32_12150.
Step 4: From the substrate of step 2: Glycine + Tetrahydrofolate => Ammonia + 5,10-Methylenetetrahydrofolate. Glycine + Tetrahydrofolate + NAD+ <=> 5,10-Methylenetetrahydrofolate + Ammonia + CO2 + NADH + H+ (R01221, EC 1.4.1.27). Catalysed by glycine cleavage system P protein (glycine dehydrogenase): APA32_24220; dihydrolipoyl dehydrogenase: APA32_07680, APA32_12150; glycine cleavage system T protein (aminomethyltransferase): APA32_24240; glycine cleavage system H protein: APA32_24230.

[Serine biosynthesis, glycerate-3P => serine (module M00020, complete in this genome)]
Step 1: 3-Phospho-D-glycerate => 3-Phosphonooxypyruvate. 3-Phospho-D-glycerate + NAD+ <=> 3-Phosphonooxypyruvate + NADH + H+ (R01513, EC 1.1.1.95). Catalysed by D-3-phosphoglycerate dehydrogenase / 2-oxoglutarate reductase: APA32_11910.
Step 2: 3-Phosphonooxypyruvate => O-Phospho-L-serine. O-Phospho-L-serine + 2-Oxoglutarate <=> 3-Phosphonooxypyruvate + L-Glutamate (R04173, EC 2.6.1.52). Catalysed by phosphoserine aminotransferase: APA32_00230.
Step 3: O-Phospho-L-serine => L-Serine. O-Phospho-L-serine + H2O <=> L-Serine + Orthophosphate (R00582, EC 3.1.3.3). Catalysed by phosphoserine phosphatase: APA32_19290.

[Pyruvate oxidation, pyruvate => acetyl-CoA (module M00307, complete in this genome)]
Step 1: Pyruvate + Thiamin diphosphate => 2-(alpha-Hydroxyethyl)thiamine diphosphate. Pyruvate + Thiamin diphosphate <=> 2-(alpha-Hydroxyethyl)thiamine diphosphate + CO2 (R00014, EC 1.2.4.1). Catalysed by pyruvate dehydrogenase E1 component subunit alpha: APA32_12180; pyruvate dehydrogenase E1 component subunit beta: APA32_12170.
Step 2: 2-(alpha-Hydroxyethyl)thiamine diphosphate + Enzyme N6-(lipoyl)lysine <=> [Dihydrolipoyllysine-residue acetyltransferase] S-acetyldihydrolipoyllysine + Thiamin diphosphate (R03270, EC 1.2.4.1). Catalysed by pyruvate dehydrogenase E1 component subunit alpha: APA32_12180; pyruvate dehydrogenase E1 component subunit beta: APA32_12170.
Step 3: [Dihydrolipoyllysine-residue acetyltransferase] S-acetyldihydrolipoyllysine => Acetyl-CoA + Enzyme N6-(dihydrolipoyl)lysine. Acetyl-CoA + Enzyme N6-(dihydrolipoyl)lysine <=> CoA + [Dihydrolipoyllysine-residue acetyltransferase] S-acetyldihydrolipoyllysine (R02569, EC 2.3.1.12). Catalysed by pyruvate dehydrogenase E2 component (dihydrolipoyllysine-residue acetyltransferase): APA32_05960, APA32_12160.
* Alternative to steps 1-3: Pyruvate => Acetyl-CoA. Pyruvate + CoA + NAD+ <=> Acetyl-CoA + CO2 + NADH + H+ (R00209, EC 1.2.1.104). Catalysed by pyruvate dehydrogenase E1 component subunit alpha: APA32_12180; pyruvate dehydrogenase E1 component subunit beta: APA32_12170; dihydrolipoyl dehydrogenase: APA32_07680, APA32_12150; pyruvate dehydrogenase E2 component (dihydrolipoyllysine-residue acetyltransferase): APA32_05960, APA32_12160. Alternatively: 2 Reduced ferredoxin + Acetyl-CoA + CO2 + 2 H+ <=> 2 Oxidized ferredoxin + Pyruvate + CoA (R01196, EC 1.2.7.1). Catalysed by pyruvate-ferredoxin/flavodoxin oxidoreductase: APA32_14730. Alternatively: Pyruvate + CoA + Oxidized flavodoxin <=> Acetyl-CoA + CO2 + Reduced flavodoxin (R10866, EC 1.2.8.1). Catalysed by pyruvate-ferredoxin/flavodoxin oxidoreductase: APA32_14730.
Step 4: Enzyme N6-(dihydrolipoyl)lysine => Enzyme N6-(lipoyl)lysine. Reaction R07618 (APA32_07680, APA32_12150), as in step 6 of module M00009.

[Cysteine biosynthesis, serine => cysteine (module M00021, complete in this genome)]
Step 1: L-Serine => O-Acetyl-L-serine. L-Serine + Acetyl-CoA <=> O-Acetyl-L-serine + CoA (R00586, EC 2.3.1.30). Catalysed by serine O-acetyltransferase: APA32_17720.
Step 2: O-Acetyl-L-serine + Hydrogen sulfide => L-Cysteine. O-Acetyl-L-serine + Hydrogen sulfide <=> L-Cysteine + Acetate (R00897, EC 2.5.1.47). Catalysed by cysteine synthase: APA32_07480, APA32_22700.

[Phosphate acetyltransferase-acetate kinase pathway, acetyl-CoA => acetate (module M00579, complete in this genome)]
Step 1: Acetyl-CoA <=> Acetyl phosphate. Acetyl-CoA + Orthophosphate <=> CoA + Acetyl phosphate (R00230, EC 2.3.1.8). Catalysed by phosphate acetyltransferase: APA32_14710.
Step 2: Acetyl phosphate <=> Acetate. ATP + Acetate <=> ADP + Acetyl phosphate (R00315, EC 2.7.2.1). Catalysed by acetate kinase: APA32_14700.

[CAM (Crassulacean acid metabolism), light (module M00169, complete in this genome)]
Step 1: (S)-Malate <=> Pyruvate + CO2. (S)-Malate + NADP+ <=> Pyruvate + CO2 + NADPH + H+ (R00216, EC 1.1.1.40). Catalysed by malate dehydrogenase (oxaloacetate-decarboxylating)(NADP+): APA32_01110.
Step 2: Pyruvate => Phosphoenolpyruvate. ATP + Pyruvate + Orthophosphate <=> AMP + Phosphoenolpyruvate + Diphosphate (R00206, EC 2.7.9.1). Catalysed by pyruvate, orthophosphate dikinase: APA32_19100.

[Reductive pentose phosphate cycle (Calvin cycle) (module M00165, partly present)]
Step 1: CO2 + D-Ribulose 1,5-bisphosphate => 3-Phospho-D-glycerate. Reaction R00024. No gene is listed for this step.
Step 2: 3-Phospho-D-glycerate <=> 3-Phospho-D-glyceroyl phosphate. Reaction R01512 (APA32_00370), as in step 3 of module M00002.
Step 3: 3-Phospho-D-glyceroyl phosphate <=> D-Glyceraldehyde 3-phosphate. Reaction R01061 (APA32_00380), as in step 2 of module M00002.
Step 4: D-Glyceraldehyde 3-phosphate <=> Glycerone phosphate. Reaction R01015 (APA32_12250), as in step 1 of module M00002.
Step 5: D-Glyceraldehyde 3-phosphate + Glycerone phosphate <=> D-Fructose 1,6-bisphosphate. D-Fructose 1,6-bisphosphate <=> Glycerone phosphate + D-Glyceraldehyde 3-phosphate (R01068, EC 4.1.2.13). Catalysed by fructose-bisphosphate aldolase, class I: APA32_02600.
Step 6: D-Fructose 1,6-bisphosphate => D-Fructose 6-phosphate. D-Fructose 1,6-bisphosphate + H2O <=> D-Fructose 6-phosphate + Orthophosphate (R00762, EC 3.1.3.11). Catalysed by fructose-1,6-bisphosphatase II / sedoheptulose-1,7-bisphosphatase: APA32_21350.
Step 7: D-Fructose 6-phosphate + D-Glyceraldehyde 3-phosphate <=> D-Erythrose 4-phosphate + D-Xylulose 5-phosphate. Reaction R01067 (APA32_00390, APA32_23110), as in step 8 of module M00004.
Step 8: D-Erythrose 4-phosphate + Glycerone phosphate => Sedoheptulose 1,7-bisphosphate. Sedoheptulose 1,7-bisphosphate <=> Glycerone phosphate + D-Erythrose 4-phosphate (R01829, EC 4.1.2.13). Catalysed by fructose-bisphosphate aldolase, class I: APA32_02600.
Step 9: From the product of step 7: D-Erythrose 4-phosphate + D-Fructose 6-phosphate <=> Sedoheptulose 7-phosphate + D-Glyceraldehyde 3-phosphate. Reaction R08575 (APA32_23120), as in step 7 of module M00004.
Step 10: From the product of step 8: Sedoheptulose 1,7-bisphosphate => Sedoheptulose 7-phosphate. Sedoheptulose 1,7-bisphosphate + H2O <=> Sedoheptulose 7-phosphate + Orthophosphate (R01845, EC 3.1.3.11, 3.1.3.37). Catalysed by fructose-1,6-bisphosphatase II / sedoheptulose-1,7-bisphosphatase: APA32_21350.
Step 11: Sedoheptulose 7-phosphate + D-Glyceraldehyde 3-phosphate <=> D-Ribose 5-phosphate + D-Xylulose 5-phosphate. Reaction R01641 (APA32_00390, APA32_23110), as in step 6 of module M00004.
Step 12: D-Ribose 5-phosphate <=> D-Ribulose 5-phosphate. Reaction R01056 (APA32_23160), as in step 5 of module M00004.
Step 13: From the product of step 11: D-Xylulose 5-phosphate <=> D-Ribulose 5-phosphate. Reaction R01529 (APA32_08750), as in step 4 of module M00004.
Step 14: D-Ribulose 5-phosphate => D-Ribulose 1,5-bisphosphate. Reaction R01523. No gene is listed for this step.

[Further reactions]
* Acetyl-CoA => Malonyl-CoA. ATP + Acetyl-CoA + HCO3- <=> ADP + Orthophosphate + Malonyl-CoA (R00742, EC 6.4.1.2). Catalysed by acetyl-CoA carboxylase, biotin carboxylase subunit: APA32_20730, APA32_25210; acetyl-CoA carboxylase carboxyl transferase subunit alpha: APA32_07900; acetyl-CoA carboxylase carboxyl transferase subunit beta: APA32_26080; acetyl-CoA carboxylase biotin carboxyl carrier protein: APA32_20720, APA32_20740, APA32_25200.
* Phosphoenolpyruvate => Oxaloacetate. Orthophosphate + Oxaloacetate <=> H2O + Phosphoenolpyruvate + CO2 (R00345, EC 4.1.1.31). Catalysed by phosphoenolpyruvate carboxylase: APA32_16650.
* Hydrogen peroxide => Oxygen. 2 Hydrogen peroxide <=> Oxygen + 2 H2O (R00009, EC 1.11.1.6). Catalysed by catalase: APA32_13180.
* Glycine => L-Serine. 5,10-Methylenetetrahydrofolate + Glycine + H2O <=> Tetrahydrofolate + L-Serine (R00945, EC 2.1.2.1). Catalysed by glycine hydroxymethyltransferase: APA32_19360.
* D-Glycerate => 2-Phospho-D-glycerate. D-Glycerate + ATP <=> 2-Phospho-D-glycerate + ADP (R08572, EC 2.7.1.165). Catalysed by glycerate 2-kinase: APA32_00840, APA32_05700.
* Acetate => Acetyl-CoA. ATP + Acetate + CoA <=> AMP + Diphosphate + Acetyl-CoA (R00235, EC 6.2.1.1). Catalysed by acetyl-CoA synthetase: APA32_03620, APA32_07080.
* 10-Formyltetrahydrofolate => 5,10-Methenyltetrahydrofolate. 5,10-Methenyltetrahydrofolate + H2O <=> 10-Formyltetrahydrofolate + H+ (R01655, EC 3.5.4.9). Catalysed by methylenetetrahydrofolate dehydrogenase (NADP+) / methenyltetrahydrofolate cyclohydrolase: APA32_02250.
* 5,10-Methenyltetrahydrofolate => 5,10-Methylenetetrahydrofolate. 5,10-Methylenetetrahydrofolate + NADP+ <=> 5,10-Methenyltetrahydrofolate + NADPH (R01220, EC 1.5.1.5). Catalysed by methylenetetrahydrofolate dehydrogenase (NADP+) / methenyltetrahydrofolate cyclohydrolase: APA32_02250.
* 3-Oxopropanoate => Acetyl-CoA. 3-Oxopropanoate + CoA + NAD+ <=> Acetyl-CoA + CO2 + NADH + H+ (R00705, EC 1.2.1.18, 1.2.1.27). Catalysed by malonate-semialdehyde dehydrogenase (acetylating) / methylmalonate-semialdehyde dehydrogenase: APA32_13920.
* 3-Oxopropanoate => Acetyl-CoA. 3-Oxopropanoate + CoA + NADP+ <=> Acetyl-CoA + CO2 + NADPH + H+ (R00706, EC 1.2.1.18). Catalysed by malonate-semialdehyde dehydrogenase (acetylating) / methylmalonate-semialdehyde dehydrogenase: APA32_13920.
* D-Ribose 5-phosphate <=> 5-Phospho-alpha-D-ribose 1-diphosphate. ATP + D-Ribose 5-phosphate <=> AMP + 5-Phospho-alpha-D-ribose 1-diphosphate (R01049, EC 2.7.6.1). Catalysed by ribose-phosphate pyrophosphokinase: APA32_04120.
* 2-Oxoglutarate => Succinyl-CoA. 2-Oxoglutarate + CoA + NAD+ <=> Succinyl-CoA + CO2 + NADH + H+ (R08549, EC 1.2.1.105). Catalysed by 2-oxoglutarate dehydrogenase E1 component: APA32_07660; dihydrolipoyl dehydrogenase: APA32_07680, APA32_12150; 2-oxoglutarate dehydrogenase E2 component (dihydrolipoamide succinyltransferase): APA32_07670.
* alpha-D-Glucose 6-phosphate <=> beta-D-Fructose 6-phosphate (R02740, EC 5.3.1.9). Catalysed by transaldolase / glucose-6-phosphate isomerase: APA32_23120.
* L-Serine => Ammonia + Pyruvate. L-Serine <=> Pyruvate + Ammonia (R00220, EC 4.3.1.19). Catalysed by threonine dehydratase: APA32_09850.
* Formate => CO2. Formate + NAD+ <=> H+ + CO2 + NADH (R00519, EC 1.17.1.9). Catalysed by formate dehydrogenase major subunit: APA32_14860; formate dehydrogenase iron-sulfur subunit: APA32_14850; formate dehydrogenase subunit gamma: APA32_14840.
* D-Gluconic acid => 6-Phospho-D-gluconate. ATP + D-Gluconic acid <=> ADP + 6-Phospho-D-gluconate (R01737, EC 2.7.1.12). Catalysed by gluconokinase: APA32_23170.
* Formaldehyde => Formate. S-Formylglutathione + H2O <=> Formate + Glutathione (R00527, EC 3.1.2.12). Catalysed by S-formylglutathione hydrolase: APA32_10150.
* Formaldehyde => Formate. S-(Hydroxymethyl)glutathione + NAD+ <=> S-Formylglutathione + NADH + H+ (R06983, EC 1.1.1.284). Catalysed by S-(hydroxymethyl)glutathione dehydrogenase / alcohol dehydrogenase: APA32_12700.
* Formamide => Formate + Ammonia. Formamide + H2O <=> Formate + Ammonia (R00524, EC 3.5.1.49). Catalysed by formamidase: APA32_01550.
* D-Glucono-1,5-lactone => D-Gluconic acid. D-Glucono-1,5-lactone + H2O <=> D-Gluconic acid (R01519, EC 3.1.1.17). Catalysed by gluconolactonase: APA32_06170.

[Modules complete in this genome]
* Serine biosynthesis, glycerate-3P => serine (M00020)
* Cysteine biosynthesis, serine => cysteine (M00021)
* Citrate cycle, first carbon oxidation, oxaloacetate => 2-oxoglutarate (M00010)
* Citrate cycle, second carbon oxidation, 2-oxoglutarate => oxaloacetate (M00011)
* Glycolysis, core module involving three-carbon compounds (M00002)
* Pentose phosphate pathway (Pentose phosphate cycle) (M00004)
* PRPP biosynthesis, ribose-5P => PRPP (M00005)
* Pentose phosphate pathway, oxidative phase, glucose-6P => ribulose-5P (M00006)
* Pentose phosphate pathway, non-oxidative phase, fructose-6P => ribose-5P (M00007)
* Citrate cycle (TCA cycle, Krebs cycle) (M00009)
* Glycine cleavage system (M00621)
* Phosphate acetyltransferase-acetate kinase pathway, acetyl-CoA => acetate (M00579)
* Pyruvate oxidation, pyruvate => acetyl-CoA (M00307)
* CAM (Crassulacean acid metabolism), light (M00169)
* Methylcitrate cycle (M00982)
